ecMouseGEM (ecModels, model): Drug metabolism (part 3 of 6)
Organism: an organism that the file does not name
1039 reactions and 52 genes.

351. efflux of simvastatin by P-gp from the enterocytes into lumen (No1) (MA-R12841No1)
   ATP [cytosol] + H2O [cytosol] + simvastatin lactone form [cytosol] + 5.2214e-06 prot_P21447 [cytosol] → ADP [cytosol] + H+ [cytosol] + Pi [cytosol] + simvastatin lactone form [extracellular]
   Genes: Abcb1a

352. conversion of simvastatin pro-drug to active form (No1) (MA-R12844No1)
   H2O + simvastatin lactone form + 1.1906e-07 prot_Q62087 → H+ + simvastatin dihydroxy acid form  (cytosol)
   Genes: Pon3

353. efflux of simvastatin dihydroxy acid form into hepatic vein (MA-R12840)
   simvastatin dihydroxy acid form [cytosol] → simvastatin dihydroxy acid form [extracellular]

354. efflux of simvastatin dihydroxy acid form into hepatic vein (reversible) (MA-R12840_REV)
   simvastatin dihydroxy acid form [extracellular] → simvastatin dihydroxy acid form [cytosol]

355. conversion of open acid form to lactone form of simvastatin (MA-R12845)
   ATP + simvastatin dihydroxy acid form → AMP + PPi + simvastatin lactone form  (cytosol)

356. SMVACIDitr (MA-R13020)
   simvastatin dihydroxy acid form [cytosol] → simvastatin dihydroxy acid form [endoplasmic reticulum]

357. SMVACIDitr (reversible) (MA-R13020_REV)
   simvastatin dihydroxy acid form [endoplasmic reticulum] → simvastatin dihydroxy acid form [cytosol]

358. efflux of simvastatin dihydroxy acid form into bile (No1) (MA-R12838No1)
   ATP [cytosol] + H2O [cytosol] + simvastatin dihydroxy acid form [cytosol] + 5.2214e-06 prot_P21447 [cytosol] → ADP [cytosol] + H+ [cytosol] + Pi [cytosol] + simvastatin dihydroxy acid form [extracellular]
   Genes: Abcb1a

359. glucuronidation of the open acid form of simvastatin (arm) (arm_MA-R12843)
   UDP-glucuronate + simvastatin dihydroxy acid form → pmet_MA-R12843  (endoplasmic reticulum)
   Genes: Ugt1a1 or Ugt1a2

360. glucuronidation of the open acid form of simvastatin (No1) (MA-R12843No1)
   0.0034722 prot_Q63886 [cytosol] + pmet_MA-R12843 [endoplasmic reticulum] → UDP [endoplasmic reticulum] + simvastatin-acyl-glucuronide [endoplasmic reticulum]
   Genes: Ugt1a1

361. spontaneous conversion of glucuronide to lactone form of simvastatin (MA-R12842)
   simvastatin-acyl-glucuronide → glucuronate + simvastatin lactone form  (endoplasmic reticulum)

362. formation of 3,5-dihydrodoil simvastatin (No1) (MA-R12363No1)
   H+ [endoplasmic reticulum] + NADPH [endoplasmic reticulum] + O2 [endoplasmic reticulum] + simvastatin lactone form [endoplasmic reticulum] + 0.00010808 prot_Q64464 [cytosol] → NADP+ [endoplasmic reticulum] + 3',5'-dihydrodiol-simvastatin-lactone form [endoplasmic reticulum]

363. 35DSMVitr (MA-R12890)
   3',5'-dihydrodiol-simvastatin-lactone form [endoplasmic reticulum] → 3',5'-dihydrodiol-simvastatin-lactone form [cytosol]

364. efflux of 3,5-dihydrodiol-simvastatin-lactone form into bile (MA-R12364)
   ATP [cytosol] + H2O [cytosol] + 3',5'-dihydrodiol-simvastatin-lactone form [cytosol] → ADP [cytosol] + H+ [cytosol] + Pi [cytosol] + 3',5'-dihydrodiol-simvastatin-lactone form [extracellular]

365. 35DSMVitr (reversible) (MA-R12890_REV)
   3',5'-dihydrodiol-simvastatin-lactone form [cytosol] → 3',5'-dihydrodiol-simvastatin-lactone form [endoplasmic reticulum]

366. oxidation of simvastatin to 6-beta-hydroxy simvastatin (No1) (MA-R12439No1)
   H+ [endoplasmic reticulum] + NADPH [endoplasmic reticulum] + O2 [endoplasmic reticulum] + simvastatin lactone form [endoplasmic reticulum] + 0.00010808 prot_Q64464 [cytosol] → H2O [endoplasmic reticulum] + NADP+ [endoplasmic reticulum] + 6'-beta-hydroxy simvastatin lactone [endoplasmic reticulum]

367. 6HSMVitr (MA-R12918)
   6'-beta-hydroxy simvastatin lactone [endoplasmic reticulum] → 6'-beta-hydroxy simvastatin lactone [cytosol]

368. 6HSMVitr (reversible) (MA-R12918_REV)
   6'-beta-hydroxy simvastatin lactone [cytosol] → 6'-beta-hydroxy simvastatin lactone [endoplasmic reticulum]

369. acid catalyzed rearrangement of 6-beta-hydroxy-simvastatin to 3-hydroxy simvastatin (No1) (MA-R12381No1)
   6'-beta-hydroxy simvastatin lactone [endoplasmic reticulum] + 2.1701e-06 prot_Q64464 [cytosol] → 3'-hydroxy-simvastatin-lactone form [endoplasmic reticulum]

370. 3HSMVitr (MA-R12899)
   3'-hydroxy-simvastatin-lactone form [endoplasmic reticulum] → 3'-hydroxy-simvastatin-lactone form [cytosol]

371. 3HSMVitr (reversible) (MA-R12899_REV)
   3'-hydroxy-simvastatin-lactone form [cytosol] → 3'-hydroxy-simvastatin-lactone form [endoplasmic reticulum]

372. conversion of 3-hydroxy simvastatin lactone to acid form (No1) (MA-R12379No1)
   H2O + 3'-hydroxy-simvastatin-lactone form + 1.1906e-07 prot_Q62087 → H+ + 3'-hydroxy-simvastatin-acid form  (cytosol)
   Genes: Pon3

373. efflux of 3-hydroxy-simvastatin-acid form into bile (MA-R12380)
   ATP [cytosol] + H2O [cytosol] + 3'-hydroxy-simvastatin-acid form [cytosol] → ADP [cytosol] + H+ [cytosol] + Pi [cytosol] + 3'-hydroxy-simvastatin-acid form [extracellular]

374. conversion of 6-beta-hydroxy simvastatin lactone to acid form (No1) (MA-R12437No1)
   H2O + 6'-beta-hydroxy simvastatin lactone + 1.1906e-07 prot_Q62087 → H+ + 6'-beta-hydroxy simvastatin acid  (cytosol)
   Genes: Pon3

375. efflux of 6-beta-hydroxy simvastatin acid into bile (MA-R12438)
   ATP [cytosol] + H2O [cytosol] + 6'-beta-hydroxy simvastatin acid [cytosol] → ADP [cytosol] + H+ [cytosol] + Pi [cytosol] + 6'-beta-hydroxy simvastatin acid [extracellular]

376. oxidation of simvastatin to 6-exomethylene lactone form (No1) (MA-R12443No1)
   H+ [endoplasmic reticulum] + NADPH [endoplasmic reticulum] + O2 [endoplasmic reticulum] + simvastatin lactone form [endoplasmic reticulum] + 0.00010808 prot_Q64464 [cytosol] → 2 H2O [endoplasmic reticulum] + NADP+ [endoplasmic reticulum] + 6'-exomethylene-simvastatin-lactone form [endoplasmic reticulum]

377. oxidation of 6-exomethylene simvastatin to 6-beta-hydroxy carboxy simvastatin lactone form (No1) (MA-R12427No1)
   NADPH [endoplasmic reticulum] + 2 O2 [endoplasmic reticulum] + 6'-exomethylene-simvastatin-lactone form [endoplasmic reticulum] + 0.00010808 prot_Q64464 [cytosol] → H2O2 [endoplasmic reticulum] + NADP+ [endoplasmic reticulum] + 6'-beta-carboxy-simvastatin-lactone form [endoplasmic reticulum]

378. 6CSMVitr (reversible) (MA-R12914_REV)
   6'-beta-carboxy-simvastatin-lactone form [endoplasmic reticulum] → 6'-beta-carboxy-simvastatin-lactone form [cytosol]

379. 6CSMVitr (MA-R12914)
   6'-beta-carboxy-simvastatin-lactone form [cytosol] → 6'-beta-carboxy-simvastatin-lactone form [endoplasmic reticulum]

380. conversion of 6-beta-carboxy simvastatin lactone to acid form (No1) (MA-R12425No1)
   H2O + 6'-beta-carboxy-simvastatin-lactone form + 1.1906e-07 prot_Q62087 → H+ + 6'-beta-carboxy-simvastatin-acid form  (cytosol)
   Genes: Pon3

381. efflux of 6-beta-carboxy-simvastatin-acid form into bile (MA-R12426)
   ATP [cytosol] + H2O [cytosol] + 6'-beta-carboxy-simvastatin-acid form [cytosol] → ADP [cytosol] + H+ [cytosol] + Pi [cytosol] + 6'-beta-carboxy-simvastatin-acid form [extracellular]

382. oxidation of 6-exomethylene simvastatin to 6-beta-hydroxy methyl simvastatin (No1) (MA-R12436No1)
   H+ [endoplasmic reticulum] + H2O [endoplasmic reticulum] + NADPH [endoplasmic reticulum] + O2 [endoplasmic reticulum] + 6'-exomethylene-simvastatin-lactone form [endoplasmic reticulum] + 0.00010808 prot_Q64464 [cytosol] → H2O2 [endoplasmic reticulum] + NADP+ [endoplasmic reticulum] + 6'-beta-hydroxy-methyl-simvastatin-lactone form [endoplasmic reticulum]

383. 6HMSMVitr (reversible) (MA-R12917_REV)
   6'-beta-hydroxy-methyl-simvastatin-lactone form [endoplasmic reticulum] → 6'-beta-hydroxy-methyl-simvastatin-lactone form [cytosol]

384. 6HMSMVitr (MA-R12917)
   6'-beta-hydroxy-methyl-simvastatin-lactone form [cytosol] → 6'-beta-hydroxy-methyl-simvastatin-lactone form [endoplasmic reticulum]

385. conversion of 6-beta-hydroxy-methyl simvastatin lactone to acid form (No1) (MA-R12434No1)
   H2O + 6'-beta-hydroxy-methyl-simvastatin-lactone form + 1.1906e-07 prot_Q62087 → H+ + 6'-beta-hydroxy-methyl-simvastatin-acid form  (cytosol)
   Genes: Pon3

386. efflux of 6-beta-hydroxy-methyl-simvastatin-acid into bile (MA-R12435)
   ATP [cytosol] + H2O [cytosol] + 6'-beta-hydroxy-methyl-simvastatin-acid form [cytosol] → ADP [cytosol] + H+ [cytosol] + Pi [cytosol] + 6'-beta-hydroxy-methyl-simvastatin-acid form [extracellular]

387. beta-glucuronidation of simvastatin-acyl-glucuronide to simvastatin dihydroxy acid form (No1) (MA-R12839No1)
   H2O [endoplasmic reticulum] + simvastatin-acyl-glucuronide [endoplasmic reticulum] + 1.3889e-06 prot_P12265 [cytosol] → glucuronate [endoplasmic reticulum] + H+ [endoplasmic reticulum] + simvastatin dihydroxy acid form [endoplasmic reticulum]
   Genes: Gusb

388. glucuronidation of the open acid form of simvastatin (No2) (MA-R12843No2)
   0.0034722 prot_P70691 [cytosol] + pmet_MA-R12843 [endoplasmic reticulum] → UDP [endoplasmic reticulum] + simvastatin-acyl-glucuronide [endoplasmic reticulum]
   Genes: Ugt1a2

389. exit of rosuvastatin into hepatic vein (reversible) (MA-R12834_REV)
   rosuvastatin [extracellular] → rosuvastatin [cytosol]

390. exit of rosuvastatin into hepatic vein (MA-R12834)
   rosuvastatin [cytosol] → rosuvastatin [extracellular]

391. RSVitr (MA-R13018)
   rosuvastatin [cytosol] → rosuvastatin [endoplasmic reticulum]

392. glucuronidation of rosuvastatin in hepatocytes (MA-R12829)
   2 UDP-glucuronate + rosuvastatin → 2 UDP + rosuvastatin-glucuronide  (endoplasmic reticulum)

393. spontaneous conversion to rosuvastatin-5S-lactone in hepatocytes (MA-R12830)
   rosuvastatin-glucuronide → 2 glucuronate + rosuvastatin-5S-lactone  (endoplasmic reticulum)

394. RSVLACitr (reversible) (MA-R12981_REV)
   rosuvastatin-5S-lactone [endoplasmic reticulum] → rosuvastatin-5S-lactone [cytosol]

395. RSVLACitr (MA-R12981)
   rosuvastatin-5S-lactone [cytosol] → rosuvastatin-5S-lactone [endoplasmic reticulum]

396. efflux of rosuvastatin-5S-lactone into bile (No1) (MA-R12831No1)
   ATP [cytosol] + H2O [cytosol] + rosuvastatin-5S-lactone [cytosol] + 5.2214e-06 prot_Q7TMS5 [cytosol] → ADP [cytosol] + H+ [cytosol] + Pi [cytosol] + rosuvastatin-5S-lactone [extracellular]
   Genes: Abcg2

397. conversion of lactone to open acid form of rosuvastatin (No1) (MA-R12832No1)
   2 H2O + rosuvastatin-5S-lactone + 1.1906e-07 prot_Q62087 → 2 H+ + rosuvastatin  (cytosol)
   Genes: Pon3

398. efflux of rosuvastatin by BCRP from the enterocytes into lumen (No1) (MA-R12828No1)
   ATP [cytosol] + H2O [cytosol] + rosuvastatin [cytosol] + 5.2214e-06 prot_Q7TMS5 [cytosol] → ADP [cytosol] + H+ [cytosol] + Pi [cytosol] + rosuvastatin [extracellular]
   Genes: Abcg2

399. beta-glucuronidase of rosuvastatin-glucuronide in hepatocytes (MA-R12833)
   2 H2O + rosuvastatin-glucuronide → 2 glucuronate + 2 H+ + rosuvastatin  (endoplasmic reticulum)

400. RSVitr (reversible) (MA-R13018_REV)
   rosuvastatin [endoplasmic reticulum] → rosuvastatin [cytosol]

401. demethylation of rosuvastatin in hepatocytes (arm) (arm_MA-R12792)
   H+ + NADPH + O2 + 2 SAH + rosuvastatin → pmet_MA-R12792  (endoplasmic reticulum)
   Genes: Cyp2c29 or Cyp2c38 or Cyp2c39 or Cyp2c65 or Cyp2c66

402. demethylation of rosuvastatin in hepatocytes (No1) (MA-R12792No1)
   0.00010808 prot_Q64458 [cytosol] + pmet_MA-R12792 [endoplasmic reticulum] → H2O2 [endoplasmic reticulum] + NADP+ [endoplasmic reticulum] + 2 SAM [endoplasmic reticulum] + N-desmethyl-rosuvastatin [endoplasmic reticulum]
   Genes: Cyp2c29

403. NDERSVitr (reversible) (MA-R12970_REV)
   N-desmethyl-rosuvastatin [endoplasmic reticulum] → N-desmethyl-rosuvastatin [cytosol]

404. NDERSVitr (MA-R12970)
   N-desmethyl-rosuvastatin [cytosol] → N-desmethyl-rosuvastatin [endoplasmic reticulum]

405. efflux of N-desmethyl-rosuvastatin into bile (No1) (MA-R12793No1)
   ATP [cytosol] + H2O [cytosol] + N-desmethyl-rosuvastatin [cytosol] + 5.2214e-06 prot_Q7TMS5 [cytosol] → ADP [cytosol] + H+ [cytosol] + Pi [cytosol] + N-desmethyl-rosuvastatin [extracellular]
   Genes: Abcg2

406. demethylation of rosuvastatin in hepatocytes (No2) (MA-R12792No2)
   0.00010808 prot_P56655 [cytosol] + pmet_MA-R12792 [endoplasmic reticulum] → H2O2 [endoplasmic reticulum] + NADP+ [endoplasmic reticulum] + 2 SAM [endoplasmic reticulum] + N-desmethyl-rosuvastatin [endoplasmic reticulum]
   Genes: Cyp2c38

407. demethylation of rosuvastatin in hepatocytes (No3) (MA-R12792No3)
   0.00010808 prot_P56656 [cytosol] + pmet_MA-R12792 [endoplasmic reticulum] → H2O2 [endoplasmic reticulum] + NADP+ [endoplasmic reticulum] + 2 SAM [endoplasmic reticulum] + N-desmethyl-rosuvastatin [endoplasmic reticulum]
   Genes: Cyp2c39

408. uptake of pravastatin by enterocytes via proton coupled mechanism (MA-R12825)
   H+ [extracellular] + pravastatin [extracellular] → H+ [cytosol] + pravastatin [cytosol]

409. isomerization of pravastatin to 3-alpha-iso-pravastatin in hepatocytes (MA-R12382)
   pravastatin → 3-alpha-iso-pravastatin  (cytosol)

410. 3ISPVSitr (reversible) (MA-R12900_REV)
   3-alpha-iso-pravastatin [cytosol] → 3-alpha-iso-pravastatin [endoplasmic reticulum]

411. 3ISPVSitr (MA-R12900)
   3-alpha-iso-pravastatin [endoplasmic reticulum] → 3-alpha-iso-pravastatin [cytosol]

412. efflux of 3-alpha-iso-pravastatin into bile (arm) (arm_MA-R12383)
   ATP + H2O + 3-alpha-iso-pravastatin → pmet_MA-R12383  (cytosol)
   Genes: Abcb11 or Abcc2 or Abcg2

413. efflux of 3-alpha-iso-pravastatin into bile (No1) (MA-R12383No1)
   5.2214e-06 prot_Q9QY30 [cytosol] + pmet_MA-R12383 [cytosol] → ADP [cytosol] + H+ [cytosol] + Pi [cytosol] + 3-alpha-iso-pravastatin [extracellular]
   Genes: Abcb11

414. efflux of 3-alpha-iso-pravastatin into bile (No2) (MA-R12383No2)
   5.2214e-06 prot_Q8VI47 [cytosol] + pmet_MA-R12383 [cytosol] → ADP [cytosol] + H+ [cytosol] + Pi [cytosol] + 3-alpha-iso-pravastatin [extracellular]
   Genes: Abcc2

415. efflux of 3-alpha-iso-pravastatin into bile (No3) (MA-R12383No3)
   5.2214e-06 prot_Q7TMS5 [cytosol] + pmet_MA-R12383 [cytosol] → ADP [cytosol] + H+ [cytosol] + Pi [cytosol] + 3-alpha-iso-pravastatin [extracellular]
   Genes: Abcg2

416. oxidation of 3-alpha-iso-pravastatin to 5,6-epoxy-3-alpha-iso-pravastatin in hepatocytes (No1) (MA-R12409No1)
   H+ [endoplasmic reticulum] + NADPH [endoplasmic reticulum] + O2 [endoplasmic reticulum] + 3-alpha-iso-pravastatin [endoplasmic reticulum] + 0.00010808 prot_Q64464 [cytosol] → H2O [endoplasmic reticulum] + NADP+ [endoplasmic reticulum] + 5,6-epoxy-3-alpha-iso-pravastatin [endoplasmic reticulum]
   Genes: Cyp3a13

417. 56EPPVSitr (MA-R12909)
   5,6-epoxy-3-alpha-iso-pravastatin [endoplasmic reticulum] → 5,6-epoxy-3-alpha-iso-pravastatin [cytosol]

418. exit of 5,6-epoxy-3-alpha-iso-pravastatin into hepatic vein (MA-R12411)
   5,6-epoxy-3-alpha-iso-pravastatin [cytosol] → 5,6-epoxy-3-alpha-iso-pravastatin [extracellular]

419. exit of 5,6-epoxy-3-alpha-iso-pravastatin into hepatic vein (reversible) (MA-R12411_REV)
   5,6-epoxy-3-alpha-iso-pravastatin [extracellular] → 5,6-epoxy-3-alpha-iso-pravastatin [cytosol]

420. 56EPPVSitr (reversible) (MA-R12909_REV)
   5,6-epoxy-3-alpha-iso-pravastatin [cytosol] → 5,6-epoxy-3-alpha-iso-pravastatin [endoplasmic reticulum]

421. efflux of 5,6-epoxy-3-alpha-iso-pravastatin into bile (arm) (arm_MA-R12410)
   ATP + H2O + 5,6-epoxy-3-alpha-iso-pravastatin → pmet_MA-R12410  (cytosol)
   Genes: Abcb11 or Abcc2 or Abcg2

422. efflux of 5,6-epoxy-3-alpha-iso-pravastatin into bile (No1) (MA-R12410No1)
   5.2214e-06 prot_Q9QY30 [cytosol] + pmet_MA-R12410 [cytosol] → ADP [cytosol] + H+ [cytosol] + Pi [cytosol] + 5,6-epoxy-3-alpha-iso-pravastatin [extracellular]
   Genes: Abcb11

423. efflux of 5,6-epoxy-3-alpha-iso-pravastatin into bile (No2) (MA-R12410No2)
   5.2214e-06 prot_Q8VI47 [cytosol] + pmet_MA-R12410 [cytosol] → ADP [cytosol] + H+ [cytosol] + Pi [cytosol] + 5,6-epoxy-3-alpha-iso-pravastatin [extracellular]
   Genes: Abcc2

424. efflux of 5,6-epoxy-3-alpha-iso-pravastatin into bile (No3) (MA-R12410No3)
   5.2214e-06 prot_Q7TMS5 [cytosol] + pmet_MA-R12410 [cytosol] → ADP [cytosol] + H+ [cytosol] + Pi [cytosol] + 5,6-epoxy-3-alpha-iso-pravastatin [extracellular]
   Genes: Abcg2

425. oxidation of 3-alpha-iso-pravastatin to 7-hydroxy-3-alpha-iso-pravastatin in hepatocytes (No1) (MA-R12457No1)
   H+ [endoplasmic reticulum] + NADPH [endoplasmic reticulum] + O2 [endoplasmic reticulum] + 3-alpha-iso-pravastatin [endoplasmic reticulum] + 0.00010808 prot_Q64464 [cytosol] → H2O [endoplasmic reticulum] + NADP+ [endoplasmic reticulum] + 7-hydroxy-3-alpha-iso-pravastatin [endoplasmic reticulum]
   Genes: Cyp3a13

426. 7HPVSitr (MA-R12925)
   7-hydroxy-3-alpha-iso-pravastatin [endoplasmic reticulum] → 7-hydroxy-3-alpha-iso-pravastatin [cytosol]

427. exit of 7-hydroxy-3-alpha-iso-pravastatin into hepatic vein (MA-R12459)
   7-hydroxy-3-alpha-iso-pravastatin [cytosol] → 7-hydroxy-3-alpha-iso-pravastatin [extracellular]

428. exit of 7-hydroxy-3-alpha-iso-pravastatin into hepatic vein (reversible) (MA-R12459_REV)
   7-hydroxy-3-alpha-iso-pravastatin [extracellular] → 7-hydroxy-3-alpha-iso-pravastatin [cytosol]

429. 7HPVSitr (reversible) (MA-R12925_REV)
   7-hydroxy-3-alpha-iso-pravastatin [cytosol] → 7-hydroxy-3-alpha-iso-pravastatin [endoplasmic reticulum]

430. efflux of 7-hydroxy-3-alpha-iso-pravastatin into bile (arm) (arm_MA-R12458)
   ATP + H2O + 7-hydroxy-3-alpha-iso-pravastatin → pmet_MA-R12458  (cytosol)
   Genes: Abcb11 or Abcc2 or Abcg2

431. efflux of 7-hydroxy-3-alpha-iso-pravastatin into bile (No1) (MA-R12458No1)
   5.2214e-06 prot_Q9QY30 [cytosol] + pmet_MA-R12458 [cytosol] → ADP [cytosol] + H+ [cytosol] + Pi [cytosol] + 7-hydroxy-3-alpha-iso-pravastatin [extracellular]
   Genes: Abcb11

432. efflux of 7-hydroxy-3-alpha-iso-pravastatin into bile (No2) (MA-R12458No2)
   5.2214e-06 prot_Q8VI47 [cytosol] + pmet_MA-R12458 [cytosol] → ADP [cytosol] + H+ [cytosol] + Pi [cytosol] + 7-hydroxy-3-alpha-iso-pravastatin [extracellular]
   Genes: Abcc2

433. efflux of 7-hydroxy-3-alpha-iso-pravastatin into bile (No3) (MA-R12458No3)
   5.2214e-06 prot_Q7TMS5 [cytosol] + pmet_MA-R12458 [cytosol] → ADP [cytosol] + H+ [cytosol] + Pi [cytosol] + 7-hydroxy-3-alpha-iso-pravastatin [extracellular]
   Genes: Abcg2

434. isomerization of pravastatin to 6-epi-pravastatin in hepatocytes (MA-R12430)
   pravastatin → 6-epipravastatin  (cytosol)

435. efflux of 6-epipravastatin into bile (arm) (arm_MA-R12428)
   ATP + H2O + 6-epipravastatin → pmet_MA-R12428  (cytosol)
   Genes: Abcb11 or Abcc2 or Abcg2

436. efflux of 6-epipravastatin into bile (No1) (MA-R12428No1)
   5.2214e-06 prot_Q9QY30 [cytosol] + pmet_MA-R12428 [cytosol] → ADP [cytosol] + H+ [cytosol] + Pi [cytosol] + 6-epipravastatin [extracellular]
   Genes: Abcb11

437. efflux of 6-epipravastatin into bile (No2) (MA-R12428No2)
   5.2214e-06 prot_Q8VI47 [cytosol] + pmet_MA-R12428 [cytosol] → ADP [cytosol] + H+ [cytosol] + Pi [cytosol] + 6-epipravastatin [extracellular]
   Genes: Abcc2

438. efflux of 6-epipravastatin into bile (No3) (MA-R12428No3)
   5.2214e-06 prot_Q7TMS5 [cytosol] + pmet_MA-R12428 [cytosol] → ADP [cytosol] + H+ [cytosol] + Pi [cytosol] + 6-epipravastatin [extracellular]
   Genes: Abcg2

439. pravastatin exit into portal blood (MA-R12827)
   pravastatin [cytosol] → pravastatin [extracellular]

440. pravastatin exit into portal blood (reversible) (MA-R12827_REV)
   pravastatin [extracellular] → pravastatin [cytosol]

441. PVSitr (MA-R12979)
   pravastatin [cytosol] → pravastatin [endoplasmic reticulum]

442. glucuronidation of pravastatin in hepatocytes (MA-R12822)
   UDP-glucuronate + pravastatin → H+ + UDP + pravastatin glucuronide  (endoplasmic reticulum)

443. PVSGLUCitr (MA-R12980)
   pravastatin glucuronide [endoplasmic reticulum] → pravastatin glucuronide [cytosol]

444. exit of pravastatin glucuronide into hepatic vein (MA-R12824)
   pravastatin glucuronide [cytosol] → pravastatin glucuronide [extracellular]

445. exit of pravastatin glucuronide into hepatic vein (reversible) (MA-R12824_REV)
   pravastatin glucuronide [extracellular] → pravastatin glucuronide [cytosol]

446. PVSGLUCitr (reversible) (MA-R12980_REV)
   pravastatin glucuronide [cytosol] → pravastatin glucuronide [endoplasmic reticulum]

447. efflux of pravastatin glucuronide into bile (arm) (arm_MA-R12823)
   ATP + H2O + pravastatin glucuronide → pmet_MA-R12823  (cytosol)
   Genes: Abcb11 or Abcc2 or Abcg2

448. efflux of pravastatin glucuronide into bile (No1) (MA-R12823No1)
   5.2214e-06 prot_Q9QY30 [cytosol] + pmet_MA-R12823 [cytosol] → ADP [cytosol] + H+ [cytosol] + Pi [cytosol] + pravastatin glucuronide [extracellular]
   Genes: Abcb11

449. efflux of pravastatin glucuronide into bile (No2) (MA-R12823No2)
   5.2214e-06 prot_Q8VI47 [cytosol] + pmet_MA-R12823 [cytosol] → ADP [cytosol] + H+ [cytosol] + Pi [cytosol] + pravastatin glucuronide [extracellular]
   Genes: Abcc2

450. efflux of pravastatin glucuronide into bile (No3) (MA-R12823No3)
   5.2214e-06 prot_Q7TMS5 [cytosol] + pmet_MA-R12823 [cytosol] → ADP [cytosol] + H+ [cytosol] + Pi [cytosol] + pravastatin glucuronide [extracellular]
   Genes: Abcg2

451. PVSitr (reversible) (MA-R12979_REV)
   pravastatin [endoplasmic reticulum] → pravastatin [cytosol]

452. uptake of pravastatin by enterocytes via proton coupled mechanism (reversible) (MA-R12825_REV)
   H+ [cytosol] + pravastatin [cytosol] → H+ [extracellular] + pravastatin [extracellular]

453. pravastatin efflux into lumen for excretion into feces (arm) (arm_MA-R12821)
   ATP + H2O + pravastatin → pmet_MA-R12821  (cytosol)
   Genes: Abcc2 or Abcg2

454. pravastatin efflux into lumen for excretion into feces (No1) (MA-R12821No1)
   5.2214e-06 prot_Q8VI47 [cytosol] + pmet_MA-R12821 [cytosol] → ADP [cytosol] + H+ [cytosol] + Pi [cytosol] + pravastatin [extracellular]
   Genes: Abcc2

455. pravastatin efflux into lumen for excretion into feces (No2) (MA-R12821No2)
   5.2214e-06 prot_Q7TMS5 [cytosol] + pmet_MA-R12821 [cytosol] → ADP [cytosol] + H+ [cytosol] + Pi [cytosol] + pravastatin [extracellular]
   Genes: Abcg2

456. conversion of pravastatin to 3-alpha-5-beta-dihydroxy pravastatin in entercoytes (No1) (MA-R12360No1)
   H+ [endoplasmic reticulum] + 2 NADPH [endoplasmic reticulum] + 2 O2 [endoplasmic reticulum] + pravastatin [endoplasmic reticulum] + 0.00021617 prot_Q64464 [cytosol] → 2 H2O [endoplasmic reticulum] + 2 NADP+ [endoplasmic reticulum] + 3'-alpha,5'beta-dihydroxy-pravastatin / 3'-alpha5'beta6'beta-trihydroxy pravastatin [endoplasmic reticulum]
   Genes: Cyp3a13

457. 35DHPVSitr (MA-R12889)
   3'-alpha,5'beta-dihydroxy-pravastatin / 3'-alpha5'beta6'beta-trihydroxy pravastatin [endoplasmic reticulum] → 3'-alpha,5'beta-dihydroxy-pravastatin / 3'-alpha5'beta6'beta-trihydroxy pravastatin [cytosol]

458. 35DHPVSitr (reversible) (MA-R12889_REV)
   3'-alpha,5'beta-dihydroxy-pravastatin / 3'-alpha5'beta6'beta-trihydroxy pravastatin [cytosol] → 3'-alpha,5'beta-dihydroxy-pravastatin / 3'-alpha5'beta6'beta-trihydroxy pravastatin [endoplasmic reticulum]

459. oxidation of pravastatin to 3-hydroxy pravastatin in hepatocytes (arm) (arm_MA-R12375)
   H+ + NADPH + O2 + pravastatin → pmet_MA-R12375  (endoplasmic reticulum)
   Genes: Cyp3a13 or Cyp4f14 or Cyp4f18

460. oxidation of pravastatin to 3-hydroxy pravastatin in hepatocytes (No1) (MA-R12375No1)
   0.00010808 prot_Q64464 [cytosol] + pmet_MA-R12375 [endoplasmic reticulum] → H2O [endoplasmic reticulum] + NADP+ [endoplasmic reticulum] + 3'-S-hydroxy-pravastatin [endoplasmic reticulum]
   Genes: Cyp3a13

461. 3HPVSitr (MA-R12894)
   3'-S-hydroxy-pravastatin [endoplasmic reticulum] → 3'-S-hydroxy-pravastatin [cytosol]

462. 3HPVSitr (reversible) (MA-R12894_REV)
   3'-S-hydroxy-pravastatin [cytosol] → 3'-S-hydroxy-pravastatin [endoplasmic reticulum]

463. efflux of 3-S-hydroxy-pravastatin into bile (arm) (arm_MA-R12376)
   ATP + H2O + 3'-S-hydroxy-pravastatin → pmet_MA-R12376  (cytosol)
   Genes: Abcb11 or Abcc2 or Abcg2

464. efflux of 3-S-hydroxy-pravastatin into bile (No1) (MA-R12376No1)
   5.2214e-06 prot_Q9QY30 [cytosol] + pmet_MA-R12376 [cytosol] → ADP [cytosol] + H+ [cytosol] + Pi [cytosol] + 3'-S-hydroxy-pravastatin [extracellular]
   Genes: Abcb11

465. efflux of 3-S-hydroxy-pravastatin into bile (No2) (MA-R12376No2)
   5.2214e-06 prot_Q8VI47 [cytosol] + pmet_MA-R12376 [cytosol] → ADP [cytosol] + H+ [cytosol] + Pi [cytosol] + 3'-S-hydroxy-pravastatin [extracellular]
   Genes: Abcc2

466. efflux of 3-S-hydroxy-pravastatin into bile (No3) (MA-R12376No3)
   5.2214e-06 prot_Q7TMS5 [cytosol] + pmet_MA-R12376 [cytosol] → ADP [cytosol] + H+ [cytosol] + Pi [cytosol] + 3'-S-hydroxy-pravastatin [extracellular]
   Genes: Abcg2

467. oxidation of pravastatin to 3-hydroxy pravastatin in hepatocytes (No2) (MA-R12375No2)
   0.00010808 prot_Q9EP75 [cytosol] + pmet_MA-R12375 [endoplasmic reticulum] → H2O [endoplasmic reticulum] + NADP+ [endoplasmic reticulum] + 3'-S-hydroxy-pravastatin [endoplasmic reticulum]
   Genes: Cyp4f14

468. oxidation of pravastatin to 3-hydroxy pravastatin in hepatocytes (No3) (MA-R12375No3)
   0.00010808 prot_Q99N16 [cytosol] + pmet_MA-R12375 [endoplasmic reticulum] → H2O [endoplasmic reticulum] + NADP+ [endoplasmic reticulum] + 3'-S-hydroxy-pravastatin [endoplasmic reticulum]
   Genes: Cyp4f18

469. oxidation of pravastatin to desacyl pravastatin in hepatocytes (No1) (MA-R12569No1)
   6 H+ [endoplasmic reticulum] + NADPH [endoplasmic reticulum] + 5 SAH [endoplasmic reticulum] + pravastatin [endoplasmic reticulum] + 0.00010808 prot_Q64464 [cytosol] → 2 H2O [endoplasmic reticulum] + NADP+ [endoplasmic reticulum] + 5 SAM [endoplasmic reticulum] + desacyl dehydro-pravastatin [endoplasmic reticulum]
   Genes: Cyp3a13

470. DSPVSitr (MA-R12946)
   desacyl dehydro-pravastatin [endoplasmic reticulum] → desacyl dehydro-pravastatin [cytosol]

471. exit of desacyl dehydro-pravastatin into hepatic vein (MA-R12571)
   desacyl dehydro-pravastatin [cytosol] → desacyl dehydro-pravastatin [extracellular]

472. exit of desacyl dehydro-pravastatin into hepatic vein (reversible) (MA-R12571_REV)
   desacyl dehydro-pravastatin [extracellular] → desacyl dehydro-pravastatin [cytosol]

473. DSPVSitr (reversible) (MA-R12946_REV)
   desacyl dehydro-pravastatin [cytosol] → desacyl dehydro-pravastatin [endoplasmic reticulum]

474. efflux of desacyl dehydro-pravastatin into bile (arm) (arm_MA-R12570)
   ATP + H2O + desacyl dehydro-pravastatin → pmet_MA-R12570  (cytosol)
   Genes: Abcb11 or Abcc2 or Abcg2

475. efflux of desacyl dehydro-pravastatin into bile (No1) (MA-R12570No1)
   5.2214e-06 prot_Q9QY30 [cytosol] + pmet_MA-R12570 [cytosol] → ADP [cytosol] + H+ [cytosol] + Pi [cytosol] + desacyl dehydro-pravastatin [extracellular]
   Genes: Abcb11

476. efflux of desacyl dehydro-pravastatin into bile (No2) (MA-R12570No2)
   5.2214e-06 prot_Q8VI47 [cytosol] + pmet_MA-R12570 [cytosol] → ADP [cytosol] + H+ [cytosol] + Pi [cytosol] + desacyl dehydro-pravastatin [extracellular]
   Genes: Abcc2

477. efflux of desacyl dehydro-pravastatin into bile (No3) (MA-R12570No3)
   5.2214e-06 prot_Q7TMS5 [cytosol] + pmet_MA-R12570 [cytosol] → ADP [cytosol] + H+ [cytosol] + Pi [cytosol] + desacyl dehydro-pravastatin [extracellular]
   Genes: Abcg2

478. formation of triol metabolite of pravastatin in hepatocytes (No1) (MA-R12869No1)
   2 H+ [endoplasmic reticulum] + 2 NADPH [endoplasmic reticulum] + 2 O2 [endoplasmic reticulum] + pravastatin [endoplasmic reticulum] + 0.00021617 prot_Q64464 [cytosol] → H2O2 [endoplasmic reticulum] + 2 NADP+ [endoplasmic reticulum] + triol metabolite of pravastatin [endoplasmic reticulum]
   Genes: Cyp3a13

479. TRIPVSitr (MA-R13019)
   triol metabolite of pravastatin [endoplasmic reticulum] → triol metabolite of pravastatin [cytosol]

480. exit of triol metabolite of pravastatin into hepatic vein (MA-R12871)
   triol metabolite of pravastatin [cytosol] → triol metabolite of pravastatin [extracellular]

481. exit of triol metabolite of pravastatin into hepatic vein (reversible) (MA-R12871_REV)
   triol metabolite of pravastatin [extracellular] → triol metabolite of pravastatin [cytosol]

482. TRIPVSitr (reversible) (MA-R13019_REV)
   triol metabolite of pravastatin [cytosol] → triol metabolite of pravastatin [endoplasmic reticulum]

483. oxidation of triol metabolite to 3-keto-5,6,-dihydroxy-pravastatin in hepatocytes (No1) (MA-R12406No1)
   H+ [endoplasmic reticulum] + NADPH [endoplasmic reticulum] + O2 [endoplasmic reticulum] + triol metabolite of pravastatin [endoplasmic reticulum] + 0.00010808 prot_Q64464 [cytosol] → 2 H2O [endoplasmic reticulum] + NADP+ [endoplasmic reticulum] + 3-keto-5,6,-dihydroxy-pravastatin [endoplasmic reticulum]
   Genes: Cyp3a13

484. 56DHPVSitr (MA-R12908)
   3-keto-5,6,-dihydroxy-pravastatin [endoplasmic reticulum] → 3-keto-5,6,-dihydroxy-pravastatin [cytosol]

485. exit of 3-keto-5,6,-dihydroxy-pravastatin into hepatic vein (MA-R12408)
   3-keto-5,6,-dihydroxy-pravastatin [cytosol] → 3-keto-5,6,-dihydroxy-pravastatin [extracellular]

486. exit of 3-keto-5,6,-dihydroxy-pravastatin into hepatic vein (reversible) (MA-R12408_REV)
   3-keto-5,6,-dihydroxy-pravastatin [extracellular] → 3-keto-5,6,-dihydroxy-pravastatin [cytosol]

487. 56DHPVSitr (reversible) (MA-R12908_REV)
   3-keto-5,6,-dihydroxy-pravastatin [cytosol] → 3-keto-5,6,-dihydroxy-pravastatin [endoplasmic reticulum]

488. efflux of 3-keto-5,6,-dihydroxy-pravastatin into bile (arm) (arm_MA-R12407)
   ATP + H2O + 3-keto-5,6,-dihydroxy-pravastatin → pmet_MA-R12407  (cytosol)
   Genes: Abcb11 or Abcc2 or Abcg2

489. efflux of 3-keto-5,6,-dihydroxy-pravastatin into bile (No1) (MA-R12407No1)
   5.2214e-06 prot_Q9QY30 [cytosol] + pmet_MA-R12407 [cytosol] → ADP [cytosol] + H+ [cytosol] + Pi [cytosol] + 3-keto-5,6,-dihydroxy-pravastatin [extracellular]
   Genes: Abcb11

490. efflux of 3-keto-5,6,-dihydroxy-pravastatin into bile (No2) (MA-R12407No2)
   5.2214e-06 prot_Q8VI47 [cytosol] + pmet_MA-R12407 [cytosol] → ADP [cytosol] + H+ [cytosol] + Pi [cytosol] + 3-keto-5,6,-dihydroxy-pravastatin [extracellular]
   Genes: Abcc2

491. efflux of 3-keto-5,6,-dihydroxy-pravastatin into bile (No3) (MA-R12407No3)
   5.2214e-06 prot_Q7TMS5 [cytosol] + pmet_MA-R12407 [cytosol] → ADP [cytosol] + H+ [cytosol] + Pi [cytosol] + 3-keto-5,6,-dihydroxy-pravastatin [extracellular]
   Genes: Abcg2

492. efflux of triol metabolite of pravastatin into bile (arm) (arm_MA-R12870)
   ATP + H2O + triol metabolite of pravastatin → pmet_MA-R12870  (cytosol)
   Genes: Abcb11 or Abcc2 or Abcg2

493. efflux of triol metabolite of pravastatin into bile (No1) (MA-R12870No1)
   5.2214e-06 prot_Q9QY30 [cytosol] + pmet_MA-R12870 [cytosol] → ADP [cytosol] + H+ [cytosol] + Pi [cytosol] + triol metabolite of pravastatin [extracellular]
   Genes: Abcb11

494. efflux of triol metabolite of pravastatin into bile (No2) (MA-R12870No2)
   5.2214e-06 prot_Q8VI47 [cytosol] + pmet_MA-R12870 [cytosol] → ADP [cytosol] + H+ [cytosol] + Pi [cytosol] + triol metabolite of pravastatin [extracellular]
   Genes: Abcc2

495. efflux of triol metabolite of pravastatin into bile (No3) (MA-R12870No3)
   5.2214e-06 prot_Q7TMS5 [cytosol] + pmet_MA-R12870 [cytosol] → ADP [cytosol] + H+ [cytosol] + Pi [cytosol] + triol metabolite of pravastatin [extracellular]
   Genes: Abcg2

496. efflux of pitavastatin from enterocytes into portal blood (reversible) (MA-R12819_REV)
   pitavastatin [extracellular] → pitavastatin [cytosol]

497. efflux of pitavastatin from enterocytes into portal blood (MA-R12819)
   pitavastatin [cytosol] → pitavastatin [extracellular]

498. PTVSTitr (MA-R13021)
   pitavastatin [cytosol] → pitavastatin [endoplasmic reticulum]

499. PTVSTitr (reversible) (MA-R13021_REV)
   pitavastatin [endoplasmic reticulum] → pitavastatin [cytosol]

500. efflux of pitavastatin by BCRP from the enterocytes into lumen (No1) (MA-R12811No1)
   ATP [cytosol] + H2O [cytosol] + pitavastatin [cytosol] + 5.2214e-06 prot_Q7TMS5 [cytosol] → ADP [cytosol] + H+ [cytosol] + Pi [cytosol] + pitavastatin [extracellular]
   Genes: Abcg2

501. glucuronidation of pitavastatin in hepatocytes (arm) (arm_MA-R12812)
   2 UDP-glucuronate + pitavastatin → pmet_MA-R12812  (endoplasmic reticulum)
   Genes: Ugt1a1 or Ugt1a2 or Ugt1a5 or Ugt1a6b or Ugt2b1

502. glucuronidation of pitavastatin in hepatocytes (No1) (MA-R12812No1)
   0.0034722 prot_Q63886 [cytosol] + pmet_MA-R12812 [endoplasmic reticulum] → 2 UDP [endoplasmic reticulum] + pitavastatin-glucuronide [endoplasmic reticulum]
   Genes: Ugt1a1

503. spontaneous conversion of glucuronide to lactone form of pitavastatin in hepatocytes (MA-R12813)
   pitavastatin-glucuronide → 2 glucuronate + pitavastatin-lactone  (endoplasmic reticulum)

504. PTVSTLACitr (MA-R12974)
   pitavastatin-lactone [endoplasmic reticulum] → pitavastatin-lactone [cytosol]

505. exit of pravastatin-lactone into hepatic vein (MA-R12814)
   pitavastatin-lactone [cytosol] → pitavastatin-lactone [extracellular]

506. exit of pravastatin-lactone into hepatic vein (reversible) (MA-R12814_REV)
   pitavastatin-lactone [extracellular] → pitavastatin-lactone [cytosol]

507. PTVSTLACitr (reversible) (MA-R12974_REV)
   pitavastatin-lactone [cytosol] → pitavastatin-lactone [endoplasmic reticulum]

508. hydrolysis of latone to free acid form of pitavastatin in hepatocytes (No1) (MA-R12818No1)
   2 H2O [endoplasmic reticulum] + pitavastatin-lactone [endoplasmic reticulum] + 1.1906e-07 prot_Q62087 [cytosol] → 2 H+ [endoplasmic reticulum] + pitavastatin [endoplasmic reticulum]
   Genes: Pon3

509. oxidation of pitavastatin to pitavastatin-M13 in hepatocytes (arm) (arm_MA-R12815)
   H+ + NADPH + 2 O2 + pitavastatin → pmet_MA-R12815  (endoplasmic reticulum)
   Genes: Cyp2c29 or Cyp2c38 or Cyp2c39 or Cyp2c65

510. oxidation of pitavastatin to pitavastatin-M13 in hepatocytes (No1) (MA-R12815No1)
   0.00010808 prot_Q64458 [cytosol] + pmet_MA-R12815 [endoplasmic reticulum] → H2O2 [endoplasmic reticulum] + NADP+ [endoplasmic reticulum] + pitavastatin-M13 [endoplasmic reticulum]
   Genes: Cyp2c29

511. PTVSTM13itr (MA-R12975)
   pitavastatin-M13 [endoplasmic reticulum] → pitavastatin-M13 [cytosol]

512. PTVSTM13te (MA-R12976)
   pitavastatin-M13 [cytosol] → pitavastatin-M13 [extracellular]

513. PTVSTM13te (reversible) (MA-R12976_REV)
   pitavastatin-M13 [extracellular] → pitavastatin-M13 [cytosol]

514. PTVSTM13itr (reversible) (MA-R12975_REV)
   pitavastatin-M13 [cytosol] → pitavastatin-M13 [endoplasmic reticulum]

515. oxidation of pitavastatin to pitavastatin-M13 in hepatocytes (No2) (MA-R12815No2)
   0.00010808 prot_P56655 [cytosol] + pmet_MA-R12815 [endoplasmic reticulum] → H2O2 [endoplasmic reticulum] + NADP+ [endoplasmic reticulum] + pitavastatin-M13 [endoplasmic reticulum]
   Genes: Cyp2c38